Phenylalanine, tyrosine and tryptophan biosynthesis in Gardnerella vaginalis
Subsystem of 2702.475 (emmamglass/bacterialvaginosis_interactions), a genome-scale metabolic model of Gardnerella vaginalis. It holds 16 reactions and 14 genes.
The model file names no subsystems; reactions are grouped by the subsystem or pathway that their identifiers have in BiGG, VMH, KEGG or MetaCyc, so a group may be only a fragment of its pathway.
Identifiers like gva:HMPREF0424_0482 are KEGG genes, often of other species, which seem to stand in for this genome's matching genes.

1. L-Arogenate hydro-lyase (decarboxylating) (rxn19253_c), EC 4.2.1.51, 4.2.1.91
   Pretyrosine + H+ => L-Phenylalanine + H2O + CO2  (cytosol)
   Genes: gva:HMPREF0424_0482 or vfi:VF_1270 or bbay:A4V04_08065

2. ATP:shikimate 3-phosphotransferase (rxn38710_c), EC 2.7.1.71
   Shikimate + ATP <=> 3-phosphoshikimate + ADP + H+  (cytosol)
   Genes: gva:HMPREF0424_0380

3. 3-Phosphoshikimate 1-Carboxyvinyltransferase (rxn33166_c), EC 2.5.1.19
   Phosphoenolpyruvate + 3-phosphoshikimate => 5-O--1-Carboxyvinyl-3-phosphoshikimate + Phosphate  (cytosol)
   Genes: gva:HMPREF0424_0622

4. Chorismate Synthase (rxn32460_c), EC 4.2.3.5
   5-O--1-Carboxyvinyl-3-phosphoshikimate => Phosphate + Chorismate  (cytosol)
   Genes: gva:HMPREF0424_0379

5. Chorismate Mutase (rxn33299_c), EC 5.4.99.5
   Chorismate => Prephenate  (cytosol)
   Genes: gva:HMPREF0424_0482 or gva:HMPREF0424_0113

6. Prephenate Dehydratase (rxn33346_c), EC 4.2.1.51, 4.2.1.91
   Prephenate + H+ => H2O + CO2 + Phenylpyruvate  (cytosol)
   Genes: gva:HMPREF0424_0482 or vfi:VF_1270 or bbay:A4V04_08065

7. Prephenate Dehydrogenase (rxn33078_c), EC 1.3.1.12
   NAD + Prephenate => NADH + CO2 + p-hydroxyphenylpyruvate  (cytosol)
   Genes: gva:HMPREF0424_0483

8. Dahpsyn-Rxn.N (rxn38069_c), EC 2.5.1.54, 4.1.2.15
   H2O + Phosphoenolpyruvate + D-Erythrose4-phosphate => Phosphate + DAHP  (cytosol)
   Genes: gva:HMPREF0424_0218

9. 3-Dehydroquinate-Synthase-Rxn.D (rxn32559_c), EC 4.2.3.4
   DAHP => 5-Dehydroquinate + Phosphate  (cytosol)
   Genes: gva:HMPREF0424_0380

10. 3-DEHYDROQUINATE-DEHYDRATASE-RXN (rxn30580_c), EC 4.2.1.10
   5-Dehydroquinate <=> H2O + 3-Dehydroshikimate  (cytosol)
   Genes: gva:HMPREF0424_0381

11. Shikimate 5-Dehydrogenase (rxn27110_c), EC 1.1.1.25, 1.1.1.282
   NADP + Shikimate <=> 3-Dehydroshikimate + NADPH + H+  (cytosol)
   Genes: ptp:RCA23_c30470 or gva:HMPREF0424_0911

12. ANPRT (rxn38274_c), EC 2.4.2.18
   Anthranilate + PRPP => N-5-phosphoribosyl-anthranilate + PPi + H+  (cytosol)
   Genes: daa:AKL17_1428

13. N-(5-Phospho-beta-D-ribosyl)anthranilate ketol-isomerase (rxn02508_c), EC 5.3.1.24
   N-5-phosphoribosyl-anthranilate <=> 1-(2-carboxyphenylamino)-1-deoxyribulose 5-phosphate  (cytosol)

14. 1-(2-Carboxyphenylamino)-1-Deoxy-D-Ribulose-5-Phosphate Carboxy-Lyase(Cyclizing) (rxn02507_c), EC 4.1.1.48
   1-(2-carboxyphenylamino)-1-deoxyribulose 5-phosphate + H+ => H2O + CO2 + Indoleglycerol phosphate  (cytosol)

15. (1S,2R)-1-C-(Indol-3-Yl)Glycerol 3-Phosphate D-Glyceraldehyde-3-Phosphate-Lyase (rxn33281_c), EC 4.1.2.8, 4.2.1.20
   Indoleglycerol phosphate <=> indol + Glyceraldehyde3-phosphate  (cytosol)
   Genes: gva:HMPREF0424_1349

16. L-Serine hydro-lyase (adding indoleglycerol-phosphate) (rxn30979_c), EC 4.2.1.122, 4.2.1.20
   L-Serine + indol => L-Tryptophan + H2O  (cytosol)
   Genes: gva:HMPREF0424_1349